Cardiolipin Biosynthesis CL(i-14:0/a-15:0/i-13:0/i-20:0) (SMP0061295, PW062246)

Organism: Homo sapiens
Category: Disease

Description
Cardiolipin (CL) is an important component of the inner mitochondrial membrane where it constitutes about 20% of the total lipid composition. It is essential for the optimal function of numerous enzymes that are involved in mitochondrial energy metabolism. (Wikipedia) Cardiolipin biosynthesis occurs mainly in the mitochondria, but there also exists an alternative synthesis route for CDP-diacylglycerol that takes place in the endoplasmic reticulum. This second route may supplement this pathway. All membrane-localized enzymes are coloured dark green in the image. First, dihydroxyacetone phosphate (or glycerone phosphate) from glycolysis is used by the cytosolic enzyme glycerol-3-phosphate dehydrogenase [NAD(+)] to synthesize sn-glycerol 3-phosphate. Second, the mitochondrial outer membrane enzyme glycerol-3-phosphate acyltransferase esterifies an acyl-group to the sn-1 position of sn-glycerol 3-phosphate to form 1-acyl-sn-glycerol 3-phosphate (lysophosphatidic acid or LPA). Third, the enzyme 1-acyl-sn-glycerol-3-phosphate acyltransferase converts LPA into phosphatidic acid (PA or 1,2-diacyl-sn-glycerol 3-phosphate) by esterifying an acyl-group to the sn-2 position of the glycerol backbone. PA is then transferred to the inner mitochondrial membrane to continue cardiolipin synthesis. Fourth, magnesium-dependent phosphatidate cytidylyltransferase catalyzes the conversion of PA into CDP-diacylglycerol. Fifth, CDP-diacylglycerol--glycerol-3-phosphate 3-phosphatidyltransferase synthesizes phosphatidylglycerophosphate (PGP). Sixth, phosphatidylglycerophosphatase and protein-tyrosine phosphatase dephosphorylates PGP to form phosphatidylglycerol (PG). Last, cardiolipin synthase catalyzes the synthesis of cardiolipin by transferring a phosphatidyl group from a second CDP-diacylglycerol to PG. It requires a divalent metal cation cofactor. Newly synthesized cardiolipins undergo remodeling, a process carried out by the enzyme tafazzin. A mutated tafazzin gene disrupts this post-synthetic remodeling and causes Barth syndrome (BTHS), an X-linked human disease (PMID: 16973164). BTHS patients seem to lack acyl specificity and consequently, many potential cardiolipin species can exist (PMID: 16226238).

Reactions
1. NADH + Dihydroxyacetone phosphate + Hydrogen Ion => NAD + Glycerol 3-phosphate; catalysed by Glycerol-3-phosphate dehydrogenase [NAD(+)], cytoplasmic (GPD1)
2. Isotetradecanoyl-CoA + Glycerol 3-phosphate => Coenzyme A + LPA(i-14:0/0:0); catalysed by Glycerol-3-phosphate acyltransferase 1, mitochondrial (GPAM)
3. LPA(i-14:0/0:0) + Anteisopentadecanoyl-CoA => Coenzyme A + PA(i-14:0/a-15:0); catalysed by 1-acyl-sn-glycerol-3-phosphate acyltransferase epsilon (AGPAT5)
4. Cytidine triphosphate + PA(i-14:0/a-15:0) => CDP-DG(i-14:0/a-15:0) + Pyrophosphate; catalysed by Phosphatidate cytidylyltransferase 2 (CDS2); EC 2.7.7.41
5. CDP-DG(i-14:0/a-15:0) + Glycerol 3-phosphate => Cytidine monophosphate + PGP(i-14:0/a-15:0); catalysed by CDP-diacylglycerol--glycerol-3-phosphate 3-phosphatidyltransferase, mitochondrial (PGS1); EC 2.7.8.5
6. Water + PGP(i-14:0/a-15:0) => PG(i-14:0/a-15:0) + Phosphate; catalysed by Phosphatidylglycerophosphatase and protein-tyrosine phosphatase 1 (PTPMT1)
7. CDP-DG(i-13:0/i-20:0) + PG(i-14:0/a-15:0) => Cytidine monophosphate + CL(i-14:0/a-15:0/i-13:0/i-20:0); catalysed by Cardiolipin synthase (CRLS1)

Linked pathways
Glycolysis via Dihydroxyacetone phosphate

Proteins
Phosphatidate cytidylyltransferase 2 (CDS2, O95674); Cardiolipin synthase (CRLS1, Q9UJA2); CDP-diacylglycerol--glycerol-3-phosphate 3-phosphatidyltransferase, mitochondrial (PGS1, Q32NB8); Glycerol-3-phosphate acyltransferase 1, mitochondrial (GPAM, Q9HCL2); Glycerol-3-phosphate dehydrogenase [NAD(+)], cytoplasmic (GPD1, P21695); Phosphatidylglycerophosphatase and protein-tyrosine phosphatase 1 (PTPMT1, Q8WUK0); 1-acyl-sn-glycerol-3-phosphate acyltransferase epsilon (AGPAT5, Q9NUQ2)

Metabolites
Anteisopentadecanoyl-CoA; CDP-DG(i-13:0/i-20:0); CDP-DG(i-14:0/a-15:0); CL(i-14:0/a-15:0/i-13:0/i-20:0); Coenzyme A; Cytidine monophosphate; Cytidine triphosphate; Dihydroxyacetone phosphate; Glycerol 3-phosphate; Hydrogen Ion; Isotetradecanoyl-CoA; LPA(i-14:0/0:0); NAD; NADH; PA(i-14:0/a-15:0); PG(i-14:0/a-15:0); PGP(i-14:0/a-15:0); Phosphate; Pyrophosphate; Water

References
PMID 16678169, PMID 21173190, PMID 22409430, PMID 18238778, PMID 16460752, PMID 24549054, PMID 7772607, PMID 14702039, PMID 17974005